biomass (sysbiolux/ISB705MetabolicNetworkModeling): Transport, peroxisomal
Organism: Homo sapiens
47 reactions and 7 genes.

- Arachidonyl-CoA [cytosol] <-> Arachidonyl-CoA [peroxisome]. Fatty Acid Intracellular Transport, no gene assigned.
- Cervonyl Coenzyme A [cytosol] <-> Cervonyl Coenzyme A [peroxisome]. Fatty Acid Intracellular Transport, no gene assigned.
- Clupanodonyl CoA [cytosol] <-> Clupanodonyl CoA [peroxisome]. Fatty Acid Intracellular Transport, no gene assigned.
- Carbon dioxide [cytosol] <-> Carbon dioxide [peroxisome]. CO2 Peroxisomal Transport, no gene assigned.
- Coenzyme A [cytosol] <-> Coenzyme A [peroxisome]. "Transport of Coenzyme A, Peroxisome", no gene assigned.
- L-Carnitine [cytosol] + Propionylcarnitine [peroxisome] -> L-Carnitine [peroxisome] + Propionylcarnitine [cytosol]. "Carnitine-Propcarnitine Carrier, Peroxisomal", no gene assigned.
- L-Carnitine [cytosol] <-> L-Carnitine [peroxisome]. Reversible Transport of L-Carnitine in Peroxisome, no gene assigned.
- "Docosa-4,7,10,13,16-pentaenoyl CoA" [cytosol] <-> "Docosa-4,7,10,13,16-pentaenoyl CoA" [peroxisome]. Fatty Acid Intracellular Transport, no gene assigned.
- Chenodeoxycholic acid glycine conjugate [peroxisome] <-> Chenodeoxycholic acid glycine conjugate [cytosol]. Bile Acid Intracellular Transport, no gene assigned.
- FADH [cytosol] <-> FADH [peroxisome]. "Transport of FADH2, Peroxisomal", no gene assigned.
- FAD [cytosol] <-> FAD [peroxisome]. "Transport of FAD, Peroxisomal", no gene assigned.
- Water [cytosol] <-> Water [peroxisome]. "H2O Transport, Peroxisomal", no gene assigned.
- 3-Hydroxy-3-methylglutaryl-CoA [cytosol] <-> 3-Hydroxy-3-methylglutaryl-CoA [peroxisome]. Hydroxymethylglutaryl Coenzyme A Reversible Peroxisomal Transport, no gene assigned.
- Sodium [cytosol] <-> Sodium [peroxisome]. Sodium Transport via Diffusion (Perioxisome), no gene assigned.
- Ammonia [cytosol] <-> Ammonia [peroxisome]. "Transport of Ammonium ion, Peroxisomal ", no gene assigned.
- Oxygen [cytosol] <-> Oxygen [peroxisome]. "Transport of Oxygen, Peroxisomal", no gene assigned.
- Octanoyl-CoA [cytosol] <-> Octanoyl-CoA [peroxisome]. Fatty Acid Intracellular Transport, no gene assigned.
- Pyrophosphate [cytosol] <-> Pyrophosphate [peroxisome]. "Diphosphate Transporter, Peroxisome", no gene assigned.
- Sarcosine [cytosol] -> Sarcosine [peroxisome]. "Transport of Sarcosine, Peroxisomal", no gene assigned.
- Taurine [cytosol] -> Taurine [peroxisome]. Neurotransmitter:Sodium Symporter (Nss) Tcdb:2.A.22.3.3, encoded by SLC6A6.
- Mevalonic acid [cytosol] <-> Mevalonic acid [peroxisome]. Mct 1 Transport Reaction, encoded by SLC16A1.
- Chenodeoxycholoyl-CoA [peroxisome] <-> Chenodeoxycholoyl-CoA [cytosol]. Postulated Transport Reaction, no gene assigned.
- Oxoglutaric acid [cytosol] + Isocitric acid [mitochondrion] <-> Oxoglutaric acid [mitochondrion] + Isocitric acid [cytosol]. Mitochondrial Carrier (Mc) Tcdb:2.A.29.7.2, encoded by SLC25A1.
- Oxoglutaric acid [cytosol] + Isocitric acid [peroxisome] <-> Isocitric acid [cytosol] + Oxoglutaric acid [peroxisome]. Active Transport, no gene assigned.
- Oxoglutaric acid [cytosol] <-> Oxoglutaric acid [peroxisome]. "Akg Transporter, Peroxisome", no gene assigned.
- Propionyl-CoA [cytosol] <-> Propionyl-CoA [peroxisome]. Postulated Transport Reaction, no gene assigned.
- Water [cytosol] + Adenosine triphosphate [cytosol] + Arachidonic acid [cytosol] -> Hydrogen Ion [cytosol] + ADP [cytosol] + Phosphate [cytosol] + Arachidonic acid [peroxisome]. ATP-Binding Cassette (ABC) Tcdb:3.A.1.203.3, encoded by ABCD1.
- Hydrogen Ion [peroxisome] + L-Lactic acid [peroxisome] <-> Hydrogen Ion [cytosol] + L-Lactic acid [cytosol]. Major Facilitator (Mfs) Tcdb:2.A.1.13.1, encoded by SLC16A1.
- Water [cytosol] + Adenosine triphosphate [cytosol] + "3a,7a,12a-Trihydroxy-5b-cholestanoic acid" [cytosol] -> Hydrogen Ion [cytosol] + ADP [cytosol] + Phosphate [cytosol] + "3a,7a,12a-Trihydroxy-5b-cholestanoic acid" [peroxisome]. ATP-Binding Cassette (ABC) Tcdb:3.A.1.203.1, encoded by ABCD3.
- "3a,7a,12a-Trihydroxy-5b-cholestanoic acid" [cytosol] <-> "3a,7a,12a-Trihydroxy-5b-cholestanoic acid" [peroxisome]. HMR 1623 (EC 1.1.1.270), no gene assigned.
- L-Acetylcarnitine [peroxisome] <-> L-Acetylcarnitine [cytosol]. Transport of Acetylcarnitine from Peroxisomes to Cytosol, encoded by SLC25A20.
- Water [cytosol] + Adenosine triphosphate [cytosol] + "Docosa-4,7,10,13,16-pentaenoyl CoA" [cytosol] -> Hydrogen Ion [cytosol] + ADP [cytosol] + Phosphate [cytosol] + "Docosa-4,7,10,13,16-pentaenoyl CoA" [peroxisome]. Transport of Docosapentenoylcoa into Peroxisomes., encoded by ABCD1 and ABCD2.
- L-Malic acid [peroxisome] <-> L-Malic acid [cytosol]. Transport Reaction for Malate, no gene assigned.
- Hexanoyl-CoA [peroxisome] <-> Hexanoyl-CoA [cytosol]. "Transport of Hexanoate, Peroxisome", no gene assigned.
- Leukotriene B4 [cytosol] <-> Leukotriene B4 [peroxisome]. HMR 1104, no gene assigned.
- "10,11-Dihydro-12-Epi-Leukotriene B4" [cytosol] <-> "10,11-Dihydro-12-Epi-Leukotriene B4" [peroxisome]. HMR 1283, no gene assigned.
- Acetyl-CoA [cytosol] <-> Acetyl-CoA [peroxisome]. HMR 3106, no gene assigned.
- Formaldehyde [cytosol] <-> Formaldehyde [peroxisome]. HMR 3867 (EC 3.1.1.13), no gene assigned.
- Oxalacetic acid [peroxisome] <-> Oxalacetic acid [cytosol]. Oxaloacetate transport, glycosomal, no gene assigned.
- D-Aspartate [peroxisome] <-> D-Aspartate [cytosol]. "D-Aspartate Transport, Peroxisomal", no gene assigned.
- Formyl-CoA [peroxisome] <-> Formyl-CoA [cytosol]. Formyl Coenzyme A Transport, no gene assigned.
- Tetracosanoyl-CoA [cytosol] <-> Tetracosanoyl-CoA [peroxisome]. Fatty Acid Intracellular Transport, no gene assigned.
- Pristanoyl Coenzyme A [peroxisome] <-> Pristanoyl Coenzyme A [cytosol]. "Transport of Pristanoyl Coenzyme A, Peroxisomal", no gene assigned.
- Pristanic acid [peroxisome] <-> Pristanic acid [cytosol]. "Transport of Pristanic Acid, Peroxisomal", no gene assigned.
- Succinic acid [cytosol] <-> Succinic acid [peroxisome]. "Succinate Transporter, Peroxisome", no gene assigned.
- Water [cytosol] + Adenosine triphosphate [cytosol] + Tetracosanoyl-CoA [cytosol] -> Hydrogen Ion [cytosol] + ADP [cytosol] + Phosphate [cytosol] + Tetracosanoyl-CoA [peroxisome]. Transport of Lignocericyl Coenzyme A from Cytosol to Peroxisome., encoded by ABCD1 and ABCD2.
- Water [cytosol] + Adenosine triphosphate [cytosol] + Phytanoyl Coenzyme A [cytosol] -> Hydrogen Ion [cytosol] + ADP [cytosol] + Phosphate [cytosol] + Phytanoyl Coenzyme A [peroxisome]. Transport of Phytanoylcoa from Cytosol to Peroxisomes., encoded by ABCD3.

Genes: SLC6A6, SLC16A1, SLC25A1, ABCD1, ABCD3, SLC25A20, ABCD2